Nucleotide Salvage Pathway in Salmonella enterica subsp. enterica serovar Typhimurium str. LT2
Subsystem of Salmonella_consensus_build_1 - 99287 (wbryant/incognito), a genome-scale metabolic model of Salmonella enterica subsp. enterica serovar Typhimurium str. LT2. It holds 125 reactions and 58 genes.

1. 2 3 cyclic nucleotide phosphodiesterase UMP  periplasm (23PDE2pp), EC 3.1.4.16
   2-3-Cyclic-UMP + H2O -> H + 3-UMP  (periplasm)
   Genes: cpdB

2. 3 nucleotidase UMP  periplasm (3NTD2pp), EC 3.1.3.6
   3-UMP + H2O -> Uridine + Phosphate  (periplasm)
   Genes: cpdB

3. 2 3 cyclic nucleotide phosphodiesterase CMP  periplasm (23PDE4pp), EC 3.1.4.16
   2-3-Cyclic-CMP + H2O -> H + 3-cmp  (periplasm)
   Genes: cpdB

4. 3 nucleotidase CMP  periplasm (3NTD4pp), EC 3.1.3.6
   H2O + 3-cmp -> Phosphate + Cytidine  (periplasm)
   Genes: cpdB or surE

5. 2 3 cyclic nucleotide phosphodiesterase AMP  periplasm (23PDE7pp), EC 3.1.4.16
   2-3-Cyclic-AMP + H2O -> H + 3-AMP  (periplasm)
   Genes: cpdB

6. 3 nucleotidase AMP  periplasm (3NTD7pp), EC 3.1.3.6
   H2O + 3-AMP -> Phosphate + Adenosine  (periplasm)
   Genes: cpdB or surE

7. 2 3 cyclic nucleotide phosphodiesterase GMP  periplasm (23PDE9pp), EC 3.1.4.16
   2-3-Cyclic-GMP + H2O -> H + 3-GMP  (periplasm)
   Genes: cpdB

8. 3 nucleotidase GMP  periplasm (3NTD9pp), EC 3.1.3.6
   H2O + 3-GMP -> Phosphate + Guanosine  (periplasm)
   Genes: cpdB

9. adenylate kinase (ADK1), EC 2.7.4.3
   ATP + AMP -> 2 ADP  (cytosol)
   Genes: adk

10. adentylate kinase GTP (ADK3), EC 2.7.4.10, 2.7.4.4
   AMP + GTP <-> ADP + GDP  (cytosol)
   Genes: adk

11. adenylate cyclase (ADNCYC), EC 4.6.1.1
   ATP -> Diphosphate + cAMP  (cytosol)
   Genes: cyaA

12. 3,5-cAMP Phosphodiesterase (35PDE)
   H2O + cAMP -> H + AMP  (cytosol)

13. ADPribose diphosphatase (ADPRDP), EC 3.6.1.13
   H2O + ADPribose -> AMP + alpha-D-Ribose-5-phosphate + 2 H  (cytosol)
   Genes: yqiE

14. AMP nucleosidase (AMPN), EC 3.2.2.4
   H2O + AMP -> Adenine + alpha-D-Ribose-5-phosphate  (cytosol)
   Genes: amn

15. adenine phosphoribosyltransferase (ADPT), EC 2.4.2.7, 2.4.2.8
   Adenine + 5-Phospho-alpha-D-ribose-1-diphosphate -> Diphosphate + AMP  (cytosol)
   Genes: apt

16. purine nucleoside phosphorylase Adenosine (PUNP1), EC 2.4.2.1
   Phosphate + Adenosine <-> Adenine + alpha-D-Ribose-1-phosphate  (cytosol)
   Genes: deoD

17. purine nucleoside phosphorylase Deoxyadenosine (PUNP2), EC 2.4.2.1
   Phosphate + Deoxyadenosine <-> Adenine + 2-Deoxy-D-ribose-1-phosphate  (cytosol)
   Genes: deoD

18. deoxyuridine phosphorylase (DURIPP), EC 2.4.2.1, 2.4.2.2, 2.4.2.3
   Phosphate + Deoxyuridine <-> Uracil + 2-Deoxy-D-ribose-1-phosphate  (cytosol)
   Genes: deoA or deoD

19. purine nucleoside phosphorylase Deoxyguanosine (PUNP4), EC 2.4.2.1, 2.4.2.4
   Phosphate + Deoxyguanosine <-> 2-Deoxy-D-ribose-1-phosphate + Guanine  (cytosol)
   Genes: xapA or deoD

20. purine nucleoside phosphorylase Deoxyinosine (PUNP6), EC 2.4.2.1, 2.4.2.4
   Phosphate + Deoxyinosine <-> 2-Deoxy-D-ribose-1-phosphate + Hypoxanthine  (cytosol)
   Genes: deoD

21. thymidine phosphorylase (TMDPP), EC 2.4.2.2, 2.4.2.4
   Phosphate + Thymidine <-> 2-Deoxy-D-ribose-1-phosphate + Thymine  (cytosol)
   Genes: deoA

22. hypoxanthine phosphoribosyltransferase Hypoxanthine (HXPRT), EC 2.4.2.8
   5-Phospho-alpha-D-ribose-1-diphosphate + Hypoxanthine -> Diphosphate + IMP  (cytosol)
   Genes: gpt or hpt

23. 5 nucleotidase IMP (NTD11), EC 3.1.3.5, 3.1.3.99
   H2O + IMP -> Phosphate + Inosine  (cytosol)
   Genes: surE

24. Inosine hydrolase (INSH), EC 3.2.2.1, 3.2.2.2, 3.2.2.8
   H2O + Inosine -> D-Ribose + Hypoxanthine  (cytosol)
   Genes: rihC

25. purine nucleoside phosphorylase Inosine (PUNP5), EC 2.4.2.1, 2.4.2.15
   Phosphate + Inosine <-> Hypoxanthine + alpha-D-Ribose-1-phosphate  (cytosol)
   Genes: deoD

26. purine nucleoside phosphorylase Guanosine (PUNP3), EC 2.4.2.1, 2.4.2.15
   Phosphate + Guanosine <-> Guanine + alpha-D-Ribose-1-phosphate  (cytosol)
   Genes: deoD

27. guanine phosphoribosyltransferase (GUAPRT), EC 2.4.2.22, 2.4.2.7, 2.4.2.8
   5-Phospho-alpha-D-ribose-1-diphosphate + Guanine -> Diphosphate + GMP  (cytosol)
   Genes: gpt or hpt

28. guanylate kinase GMPATP (GK1), EC 2.7.4.8
   ATP + GMP <-> ADP + GDP  (cytosol)
   Genes: gmk

29. 5 nucleotidase GMP (NTD9), EC 3.1.3.5
   H2O + GMP -> Phosphate + Guanosine  (cytosol)
   Genes: surE

30. guanosine kinase (GSNK), EC 2.7.1.73
   ATP + Guanosine -> ADP + H + GMP  (cytosol)
   Genes: gsk

31. purine nucleoside phosphorylase Xanthosine (PUNP7), EC 2.4.2.-, 2.4.2.1
   Phosphate + Xanthosine <-> alpha-D-Ribose-1-phosphate + Xanthine  (cytosol)
   Genes: xapA

32. pyrimidine nucleoside phosphorylase uracil (PYNP2r), EC 2.4.2.2, 2.4.2.3
   Phosphate + Uridine <-> Uracil + alpha-D-Ribose-1-phosphate  (cytosol)
   Genes: udp

33. uracil phosphoribosyltransferase (UPPRT), EC 2.4.2.9
   5-Phospho-alpha-D-ribose-1-diphosphate + Uracil -> Diphosphate + UMP  (cytosol)
   Genes: upp

34. 5 nucleotidase UMP (NTD2), EC 3.1.3.5
   H2O + UMP -> Phosphate + Uridine  (cytosol)
   Genes: yjjG or surE

35. uridine kinase GTPUridine (URIK2), EC 2.7.1.48
   GTP + Uridine -> H + UMP + GDP  (cytosol)
   Genes: udk

36. UMP kinase (UMPK), EC 2.7.4.14, 2.7.4.22, 2.7.4.4
   ATP + UMP <-> ADP + UDP  (cytosol)
   Genes: cmk or pyrH

37. xanthine phosphoribosyltransferase (XPPT), EC 2.4.2.22, 2.4.2.8
   5-Phospho-alpha-D-ribose-1-diphosphate + Xanthine -> Diphosphate + Xanthosine-5-phosphate  (cytosol)
   Genes: gpt

38. 5 nucleotidase XMP (NTD10), EC 3.1.3.5
   H2O + Xanthosine-5-phosphate -> Phosphate + Xanthosine  (cytosol)
   Genes: surE

39. Xanthosine hydrolase (XTSNH), EC 3.2.2.1
   H2O + Xanthosine -> D-Ribose + Xanthine  (cytosol)
   Genes: rihC

40. insosine kinase (INSK), EC 2.7.1.73
   ATP + Inosine -> ADP + H + IMP  (cytosol)
   Genes: gsk

41. Ap4A hydrolase (AP4AH), EC 3.6.1.41
   H2O + P1-P4-Bis-5-adenosyl-tetraphosphate -> 2 ADP + 2 H  (cytosol)
   Genes: apaH

42. Ap5A hydrolase (AP5AH), EC 3.6.1.61
   H2O + P1-P5-Bis-5-adenosyl-pentaphosphate -> ADP + ATP + 2 H  (cytosol)
   Genes: apaH

43. ATP amine hydrolysis spontaneous (ATPHs), EC 3.5.4.17, 3.5.4.18
   H2O + H + ATP -> Ammonium + ITP  (cytosol)
   Genes: none (spontaneous)

44. adentylate kinase ITP (ADK4)
   AMP + ITP <-> ADP + IDP  (cytosol)
   Genes: adk

45. nucleoside triphosphatase ITP (NTP10), EC 3.6.1, 3.6.1.5
   H2O + ITP -> Phosphate + H + IDP  (cytosol)
   Genes: yjjX or yjeQ

46. Nucleoside triphosphate pyrophosphorylase itp (NTPP9), EC 3.6.1.-, 3.6.1.8, 3.6.1.9
   H2O + ITP -> H + Diphosphate + IMP  (cytosol)
   Genes: yggV

47. CMP nucleosidase (CMPN), EC 3.2.2.10
   H2O + CMP -> alpha-D-Ribose-5-phosphate + Cytosine  (cytosol)

48. Cytosine deaminase (CSND), EC 3.5.4.1
   H2O + H + Cytosine -> Ammonium + Uracil  (cytosol)
   Genes: STM3334

49. cytidylate kinase CMP (CYTK1), EC 2.7.4.14, 2.7.4.25
   ATP + CMP <-> ADP + CDP  (cytosol)
   Genes: cmk

50. nucleoside diphosphate kinase ATPCDP (NDPK3), EC 2.7.4.6
   ATP + CDP <-> ADP + CTP  (cytosol)
   Genes: adk or ndk

51. nucleoside triphosphatase CTP (NTP5), EC 3.6.1.15, 3.6.1.5
   H2O + CTP -> Phosphate + H + CDP  (cytosol)
   Genes: yjeQ

52. ribonucleoside diphosphate reductase CDP (RNDR3), EC 1.17.4.1
   CDP + Reduced-thioredoxin -> H2O + dCDP + Oxidized-thioredoxin  (cytosol)
   Genes: (nrdA and nrdB) or (nrdE and nrdF)

53. cytidylate kinase dCMP (CYTK2), EC 2.7.4.13, 2.7.4.14, 2.7.4.25
   ATP + dCMP <-> ADP + dCDP  (cytosol)
   Genes: cmk

54. nucleoside diphosphate kinase ATPdCDP (NDPK7), EC 2.7.4.6
   ATP + dCDP <-> ADP + dCTP  (cytosol)
   Genes: ndk or adk

55. dCTP deaminase (DCTPD), EC 3.5.4.13
   H2O + H + dCTP -> Ammonium + dUTP  (cytosol)
   Genes: dcd

56. dUTP diphosphatase (DUTPDP), EC 3.6.1.-, 3.6.1.23, 3.6.1.9
   H2O + dUTP -> H + Diphosphate + dUMP  (cytosol)
   Genes: dut

57. 5 nucleotidase dUMP (NTD1), EC 3.1.3.5, 3.1.3.89
   H2O + dUMP -> Phosphate + Deoxyuridine  (cytosol)
   Genes: STM2332 or surE or yjjG

58. deoxyuridine kinase ATPDeoxyuridine (DURIK1), EC 2.7.1.145, 2.7.1.21
   ATP + Deoxyuridine -> ADP + H + dUMP  (cytosol)
   Genes: tdk

59. thymidylate synthase (TMDS), EC 2.1.1.45
   dUMP + 5-10-Methylenetetrahydrofolate -> 7-8-Dihydrofolate + dTMP  (cytosol)
   Genes: thyA

60. dTMP kinase (DTMPK), EC 2.7.4.12, 2.7.4.13, 2.7.4.9
   ATP + dTMP <-> ADP + dTDP  (cytosol)
   Genes: tmk

61. nucleoside diphosphate kinase ATPdTDP (NDPK4), EC 2.7.4.6
   ATP + dTDP <-> ADP + dTTP  (cytosol)
   Genes: ndk or adk

62. Nucleoside triphosphate pyrophosphorylase dttp (NTPP7), EC 3.6.1.19, 3.6.1.9
   H2O + dTTP -> H + Diphosphate + dTMP  (cytosol)
   Genes: yfaO or mazG

63. 5 nucleotidase dTMP (NTD5), EC 3.1.3.35, 3.1.3.5, 3.1.3.89
   H2O + dTMP -> Phosphate + Thymidine  (cytosol)
   Genes: STM2332 or surE or yjjG

64. thymidine kinase ATPthymidine (TMDK1), EC 2.7.1.145, 2.7.1.21
   ATP + Thymidine -> ADP + H + dTMP  (cytosol)
   Genes: tdk

65. uridylate kinase dUMP (URIDK2r), EC 2.7.4.13, 2.7.4.4, 2.7.4.9
   ATP + dUMP <-> ADP + dUDP  (cytosol)
   Genes: pyrH

66. nucleoside diphosphate kinase ATPdUDP (NDPK6), EC 2.7.4.6
   ATP + dUDP <-> ADP + dUTP  (cytosol)
   Genes: adk or ndk

67. Nucleoside triphosphate pyrophosphorylase dctp (NTPP3), EC 3.6.1.12, 3.6.1.65, 3.6.1.9
   H2O + dCTP -> H + Diphosphate + dCMP  (cytosol)
   Genes: mazG or yfaO or STM1301

68. 5 nucleotidase dCMP (NTD3), EC 3.1.3.5, 3.1.3.89
   H2O + dCMP -> Phosphate + Deoxycytidine  (cytosol)
   Genes: surE or STM2332

69. deoxycytidine deaminase (DCYTD), EC 3.5.4.5
   H2O + H + Deoxycytidine -> Ammonium + Deoxyuridine  (cytosol)
   Genes: cdd

70. ribonucleoside diphosphate reductase CDP  glutaredoxin (RNDR3b)
   CDP + glutaredoxin-reduced -> H2O + dCDP + glutaredoxin-oxidized  (cytosol)
   Genes: (ydhD and (nrdE and nrdF)) or (grxB and (nrdE and nrdF)) or (grxA and (nrdE and nrdF)) or (grxC and (nrdE and nrdF))

71. Nucleoside triphosphate pyrophosphorylase ctp (NTPP4), EC 3.6.1.65, 3.6.1.8, 3.6.1.9
   H2O + CTP -> H + Diphosphate + CMP  (cytosol)
   Genes: mazG or STM1301

72. ribonucleoside triphosphate reductase CTP  flavodoxin (RNTR3c)
   CTP + flavodoxin-reduced -> H2O + dCTP + flavodoxin-oxidized  (cytosol)
   Genes: (fldB and nrdD) or (fldA and fpr and nrdD and nrdG) or (fldA and nrdD) or (fldB and fpr and nrdD and nrdG)

73. GTP amine hydrolysis spontaneous (GTPHs)
   H2O + H + GTP -> Ammonium + XTP  (cytosol)
   Genes: none (spontaneous)

74. nucleoside triphosphatase XTP (NTP12), EC 3.6.1
   H2O + XTP -> Phosphate + H + XDP  (cytosol)
   Genes: yjjX

75. Nucleoside triphosphate pyrophosphorylase xtp (NTPP11), EC 3.6.1.-, 3.6.1.66
   H2O + XTP -> H + Diphosphate + Xanthosine-5-phosphate  (cytosol)
   Genes: yggV

76. nucleoside diphosphate kinase ATPGDP (NDPK1), EC 2.7.4.6
   ATP + GDP <-> ADP + GTP  (cytosol)
   Genes: adk or ndk

77. nucleoside diphosphate kinase ATPUDP (NDPK2), EC 2.7.4.6
   ATP + UDP <-> ADP + UTP  (cytosol)
   Genes: adk or ndk

78. Nucleoside triphosphate pyrophosphorylase utp (NTPP8), EC 3.6.1.8, 3.6.1.9
   H2O + UTP -> H + Diphosphate + UMP  (cytosol)
   Genes: mazG

79. ribonucleoside triphosphate reductase UTP  flavodoxin (RNTR4c)
   UTP + flavodoxin-reduced -> H2O + dUTP + flavodoxin-oxidized  (cytosol)
   Genes: (fldA and fpr and nrdD and nrdG) or (fldB and nrdD) or (fldA and nrdD) or (fldB and fpr and nrdD and nrdG)

80. nicotinate nucleotide adenylyltransferase (NNATr), EC 2.7.7.1, 2.7.7.18
   H + ATP + Nicotinate-D-ribonucleotide <-> Diphosphate + Deamino-NAD  (cytosol)
   Genes: nadD

81. 5 nucleotidase XMP (NTD10pp), EC 3.1.3.5
   H2O + Xanthosine-5-phosphate -> Phosphate + Xanthosine  (periplasm)
   Genes: ushA or aphA

82. 5 nucleotidase IMP (NTD11pp), EC 3.1.3.5, 3.1.3.99
   H2O + IMP -> Phosphate + Inosine  (periplasm)
   Genes: aphA or ushA

83. 5 nucleotidase dIMP  periplasm (NTD12pp)
   H2O + dIMP -> Phosphate + Deoxyinosine  (periplasm)
   Genes: ushA or aphA

84. 5 nucleotidase dUMP (NTD1pp), EC 3.1.3.5, 3.1.3.89
   H2O + dUMP -> Phosphate + Deoxyuridine  (periplasm)
   Genes: ushA or aphA

85. 5 nucleotidase UMP (NTD2pp), EC 3.1.3.5
   H2O + UMP -> Uridine + Phosphate  (periplasm)
   Genes: aphA or ushA

86. 5 nucleotidase dCMP (NTD3pp), EC 3.1.3.5, 3.1.3.89
   H2O + dCMP -> Phosphate + Deoxycytidine  (periplasm)
   Genes: ushA or aphA

87. 5 nucleotidase CMP (NTD4), EC 3.1.3.5, 3.1.3.91
   H2O + CMP -> Phosphate + Cytidine  (cytosol)
   Genes: surE

88. cytidine deaminase (CYTD), EC 3.5.4.5
   H2O + H + Cytidine -> Ammonium + Uridine  (cytosol)
   Genes: cdd

89. cytidine kinase GTP (CYTDK2), EC 2.7.1.213, 2.7.1.48
   GTP + Cytidine -> H + GDP + CMP  (cytosol)
   Genes: udk

90. 5 nucleotidase CMP (NTD4pp), EC 3.1.3.5, 3.1.3.91
   H2O + CMP -> Phosphate + Cytidine  (periplasm)
   Genes: aphA or ushA

91. 5 nucleotidase dTMP (NTD5pp), EC 3.1.3.35, 3.1.3.5, 3.1.3.89
   H2O + dTMP -> Phosphate + Thymidine  (periplasm)
   Genes: ushA or aphA

92. 5 nucleotidase dAMP (NTD6pp), EC 3.1.3.5, 3.1.3.89
   H2O + dAMP -> Phosphate + Deoxyadenosine  (periplasm)
   Genes: aphA or ushA

93. 5 nucleotidase AMP (NTD7), EC 3.1.3.5
   H2O + AMP -> Phosphate + Adenosine  (cytosol)
   Genes: surE

94. Adenosine deaminase (ADA), EC 3.5.4.4
   H2O + H + Adenosine -> Ammonium + Inosine  (cytosol)
   Genes: add

95. adenosine kinase (ADNK1), EC 2.7.1.20, 2.7.1.74
   ATP + Adenosine -> ADP + H + AMP  (cytosol)
   Genes: adk

96. 5 nucleotidase AMP (NTD7pp), EC 3.1.3.5
   H2O + AMP -> Phosphate + Adenosine  (periplasm)
   Genes: ushA or aphA

97. 5 nucleotidase dGMP (NTD8pp), EC 3.1.3.5, 3.1.3.89
   H2O + dGMP -> Phosphate + Deoxyguanosine  (periplasm)
   Genes: ushA or aphA

98. 5 nucleotidase GMP (NTD9pp), EC 3.1.3.5
   H2O + GMP -> Phosphate + Guanosine  (periplasm)
   Genes: aphA or ushA

99. nucleoside triphosphatase ATP (NTP1), EC 3.6.1.15, 3.6.1.3, 3.6.1.5
   H2O + ATP -> ADP + Phosphate + H  (cytosol)
   Genes: hscC or yjeQ

100. nucleoside triphosphatase GTP (NTP3), EC 3.6.1.15, 3.6.1.5, 3.6.5.1
   H2O + GTP -> Phosphate + H + GDP  (cytosol)
   Genes: yjeQ

101. Nucleoside triphosphate pyrophosphorylase gtp (NTPP2), EC 3.6.1.-, 3.6.1.8, 3.6.1.9
   H2O + GTP -> H + Diphosphate + GMP  (cytosol)
   Genes: mutT or mazG

102. Nucleoside triphosphate pyrophosphorylase atp (NTPP6), EC 3.6.1.8, 3.6.1.9
   H2O + ATP -> H + Diphosphate + AMP  (cytosol)
   Genes: mazG

103. Nucleoside triphosphate tripolyhydrolase (NTPTP2)
   H2O + GTP -> Inorganic-triphosphate + Guanosine  (cytosol)
   Genes: dgt

104. ribonucleoside diphosphate reductase ADP (RNDR1), EC 1.17.4.1
   ADP + Reduced-thioredoxin -> H2O + dADP + Oxidized-thioredoxin  (cytosol)
   Genes: (nrdA and nrdB) or (nrdE and nrdF)

105. deoxyadenylate kinase (DADK), EC 2.7.4.11, 2.7.4.13, 2.7.4.3
   ATP + dAMP <-> ADP + dADP  (cytosol)
   Genes: adk

106. nucleoside diphosphate kinase ATPdADP (NDPK8), EC 2.7.4.6
   ATP + dADP <-> ADP + dATP  (cytosol)
   Genes: ndk or adk

107. dATP amine hydrolysis spontaneous (DATPHs)
   H2O + H + dATP -> Ammonium + dITP  (cytosol)
   Genes: none (spontaneous)

108. nucleoside triphosphatase dITP (NTP11)
   H2O + dITP -> Phosphate + H + dIDP  (cytosol)
   Genes: yjjX

109. Nucleoside triphosphate pyrophosphorylase ditp (NTPP10), EC 3.6.1.-, 3.6.1.66
   H2O + dITP -> H + Diphosphate + dIMP  (cytosol)
   Genes: yggV

110. 5 nucleotidase dIMP (NTD12)
   H2O + dIMP -> Phosphate + Deoxyinosine  (cytosol)
   Genes: STM2332 or surE

111. Nucleoside triphosphate pyrophosphorylase datp (NTPP5), EC 3.6.1.19, 3.6.1.9
   H2O + dATP -> H + Diphosphate + dAMP  (cytosol)
   Genes: mazG or ntpA

112. 5 nucleotidase dAMP (NTD6), EC 3.1.3.5, 3.1.3.89
   H2O + dAMP -> Phosphate + Deoxyadenosine  (cytosol)
   Genes: STM2332 or surE

113. Deoxyadenosine deaminase (DADA), EC 3.5.4.4
   H2O + H + Deoxyadenosine -> Ammonium + Deoxyinosine  (cytosol)
   Genes: add

114. ribonucleoside diphosphate reductase ADP  glutaredoxin (RNDR1b)
   ADP + glutaredoxin-reduced -> H2O + dADP + glutaredoxin-oxidized  (cytosol)
   Genes: (ydhD and (nrdE and nrdF)) or (grxA and (nrdE and nrdF)) or (grxB and (nrdE and nrdF)) or (grxC and (nrdE and nrdF))

115. ribonucleoside diphosphate reductase GDP (RNDR2), EC 1.17.4.1
   GDP + Reduced-thioredoxin -> H2O + dGDP + Oxidized-thioredoxin  (cytosol)
   Genes: (nrdA and nrdB) or (nrdE and nrdF)

116. deoxyguanylate kinase dGMPATP (DGK1), EC 2.7.4.12, 2.7.4.13, 2.7.4.8
   ATP + dGMP <-> ADP + dGDP  (cytosol)
   Genes: gmk

117. nucleoside diphosphate kinase ATPdGDP (NDPK5), EC 2.7.4.6
   ATP + dGDP <-> ADP + dGTP  (cytosol)
   Genes: ndk or adk

118. Nucleoside triphosphate pyrophosphorylase dgtp (NTPP1), EC 3.6.1.-, 3.6.1.19, 3.6.1.9
   H2O + dGTP -> H + Diphosphate + dGMP  (cytosol)
   Genes: mazG or mutT

119. 5 nucleotidase dGMP (NTD8), EC 3.1.3.5, 3.1.3.89
   H2O + dGMP -> Phosphate + Deoxyguanosine  (cytosol)
   Genes: STM2332 or surE

120. Nucleoside triphosphate tripolyhydrolase (NTPTP1), EC 3.1.5.1
   H2O + dGTP -> Inorganic-triphosphate + Deoxyguanosine  (cytosol)
   Genes: dgt

121. ribonucleoside diphosphate reductase GDP  glutaredoxin (RNDR2b)
   GDP + glutaredoxin-reduced -> H2O + dGDP + glutaredoxin-oxidized  (cytosol)
   Genes: (grxC and (nrdE and nrdF)) or (grxB and (nrdE and nrdF)) or (ydhD and (nrdE and nrdF)) or (grxA and (nrdE and nrdF))

122. ribonucleoside diphosphate reductase UDP (RNDR4), EC 1.17.4.1
   UDP + Reduced-thioredoxin -> H2O + Oxidized-thioredoxin + dUDP  (cytosol)
   Genes: (nrdA and nrdB) or (nrdE and nrdF)

123. ribonucleoside diphosphate reductase UDP  glutaredoxin (RNDR4b)
   UDP + glutaredoxin-reduced -> H2O + glutaredoxin-oxidized + dUDP  (cytosol)
   Genes: (grxB and (nrdE and nrdF)) or (grxC and (nrdE and nrdF)) or (ydhD and (nrdE and nrdF)) or (grxA and (nrdE and nrdF))

124. ribonucleoside triphosphate reductase ATP  flavodoxin (RNTR1c)
   ATP + flavodoxin-reduced -> H2O + dATP + flavodoxin-oxidized  (cytosol)
   Genes: (fldB and fpr and nrdD and nrdG) or (fldB and nrdD) or (fldA and nrdD) or (fldA and fpr and nrdD and nrdG)

125. ribonucleoside triphosphate reductase GTP  flavodoxin (RNTR2c)
   GTP + flavodoxin-reduced -> H2O + dGTP + flavodoxin-oxidized  (cytosol)
   Genes: (fldA and nrdD) or (fldB and nrdD) or (fldB and fpr and nrdD and nrdG) or (fldA and fpr and nrdD and nrdG)

Genes: cpdB, surE, add, adk, cyaA, yqiE, apt, amn, apaH, cdd, udk, cmk, dcd, gmk, tmk, tdk, deoA, deoD, dut, gsk, gpt, hpt, rihC, ndk, nadD, STM2332, yjjG, ushA, aphA, hscC, yjeQ, yjjX, mazG, mutT, yggV, yfaO, STM1301, ntpA, dgt, xapA, udp, nrdA, nrdB, nrdE, nrdF, ydhD, grxA, grxB, grxC, fldB, fpr, nrdD, nrdG, fldA, thyA, pyrH, upp, STM3334